Pentose and glucuronate interconversions in Klebsiella pneumoniae subsp pneumoniae HS11286
Subsystem of EMBL GEMs Klebsiella pneumoniae subsp pneumoniae HS11286, a genome-scale metabolic model of Klebsiella pneumoniae subsp pneumoniae HS11286. It holds 3 reactions and 3 genes.
The model file names no subsystems; reactions are grouped by the subsystem or pathway that their identifiers have in BiGG, VMH, KEGG or MetaCyc, so a group may be only a fragment of its pathway.

reaction | equation | compartment | EC | gene rule | PMID
Ribitol transport in via proton symporter | H+ [extracellular space] + Ribitol [extracellular space] => H+ [cytosol] + Ribitol [cytosol] | several | - | YP_005227908.1 | -
Ribitol dehydrogenase | Nicotinamide adenine dinucleotide + Ribitol <=> H+ + Nicotinamide adenine dinucleotide - reduced + D-Ribulose | cytosol | 1.1.1.56 | YP_005227906.1 | -
RBK Dr | ATP + D-Ribulose => ADP + H+ + D-Ribulose 5-phosphate | cytosol | 2.7.1.16, 2.7.1.47 | YP_005227907.1 | -